Murein Biosynthesis in an organism or community that the file does not name
Subsystem of 135 (SBRG/bigg_models), a genome-scale metabolic model of an organism or community that the file does not name. It holds 15 reactions and 10 genes.

reaction | equation | compartment | EC | gene rule | PMID
Murein polymerizing transglycosylase | 2 Undecaprenyl-diphospho-N-acetylmuramoyl-(N-acetylglucosamine)-L-ala-D-glu-meso-2,6-diaminopimeloyl-D-ala-D-ala [cytosol] => 2 Undecaprenyl diphosphate [cytosol] + 2 H+ [cytosol] + two linked disacharide pentapeptide murein units (uncrosslinked, middle of chain) [periplasm] | several | - | (ECIAI1_3535 and ECIAI1_1104) or (ECIAI1_0147 and ECIAI1_1104) or (ECIAI1_1104 and ECIAI1_2571) | -
Murein crosslinking transpeptidase 1A:(A2pm->D-ala) (periplasm) | two linked disacharide pentapeptide murein units (uncrosslinked, middle of chain) => two disacharide linked murein units, pentapeptide crosslinked tetrapeptide (A2pm->D-ala) (middle of chain) + D-Alanine | periplasm | - | ECIAI1_0083 or ECIAI1_0619 or ECIAI1_0147 or ECIAI1_3535 | -
Murein D,D-carboxypeptidase (murein5px4p) (periplasm) | two disacharide linked murein units, pentapeptide crosslinked tetrapeptide (A2pm->D-ala) (middle of chain) + H2O => two disacharide linked murein units, tetrapeptide corsslinked tetrapeptide (A2pm->D-ala) (middle of chain) + D-Alanine | periplasm | 3.4.16.4 | ECIAI1_0615 or ECIAI1_3330 or ECIAI1_0878 or ECIAI1_2080 | -
Murein L,D-carboxypeptidase (murein5px4p) (periplasm) | two disacharide linked murein units, pentapeptide crosslinked tetrapeptide (A2pm->D-ala) (middle of chain) + H2O => two disacharide linked murein units, tripeptide crosslinked tetrapeptide (A2pm->D-ala) (middle of chain) + D-Alanyl-D-alanine | periplasm | 3.4.17.13 | - | -
Murein crosslinking transpeptidase 1B:(A2pm->A2pm) (periplasm) | two linked disacharide pentapeptide murein units (uncrosslinked, middle of chain) => D-Alanyl-D-alanine + two disacharide linked murein units, pentapeptide corsslinked tripeptide (A2pm->A2pm) (middle of chain) | periplasm | - | ECIAI1_0147 or ECIAI1_3535 | -
Murein L,D-carboxypeptidase (murein5px3p) (periplasm) | H2O + two disacharide linked murein units, pentapeptide corsslinked tripeptide (A2pm->A2pm) (middle of chain) => D-Alanyl-D-alanine + two disacharide linked murein units, tripeptide crosslinked tripeptide (A2pm->A2pm) (middle of chain) | periplasm | 3.4.17.13 | - | -
Murein D,D-carboxypeptidase (murein5p5p) (periplasm) | two linked disacharide pentapeptide murein units (uncrosslinked, middle of chain) + H2O => D-Alanine + two linked disacharide pentapeptide and tetrapeptide murein units (uncrosslinked, middle of chain) | periplasm | 3.4.16.4 | ECIAI1_0615 or ECIAI1_3330 or ECIAI1_0878 or ECIAI1_2080 | -
Murein D,D-carboxypeptidase (murein5p4p) (periplasm) | H2O + two linked disacharide pentapeptide and tetrapeptide murein units (uncrosslinked, middle of chain) => D-Alanine + two linked disacharide tetrapeptide murein units (uncrosslinked, middle of chain) | periplasm | 3.4.16.4 | ECIAI1_0615 or ECIAI1_3330 or ECIAI1_0878 or ECIAI1_2080 | -
Murein L,D-carboxypeptidase (murein4p4p) (periplasm) | H2O + two linked disacharide tetrapeptide murein units (uncrosslinked, middle of chain) => D-Alanine + two linked disacharide tetrapeptide and tripeptide murein units (uncrosslinked, middle of chain) | periplasm | 3.4.17.13 | - | -
Murein L,D-carboxypeptidase (murein4p3p) (periplasm) | two linked disacharide tetrapeptide and tripeptide murein units (uncrosslinked, middle of chain) + H2O => D-Alanine + two linked disacharide tripeptide murein units (uncrosslinked, middle of chain) | periplasm | 3.4.17.13 | - | -
Murein L,D-carboxypeptidase (murein5p5p) (periplasm) | H2O + two linked disacharide pentapeptide murein units (uncrosslinked, middle of chain) => D-Alanyl-D-alanine + two linked disacharide pentapeptide and tripeptide murein units (uncrosslinked, middle of chain) | periplasm | 3.4.17.13 | - | -
Murein D,D-carboxypeptidase (murein5p3p) (periplasm) | two linked disacharide pentapeptide and tripeptide murein units (uncrosslinked, middle of chain) + H2O => two linked disacharide tetrapeptide and tripeptide murein units (uncrosslinked, middle of chain) + D-Alanine | periplasm | 3.4.16.4 | ECIAI1_0615 or ECIAI1_3330 or ECIAI1_0878 or ECIAI1_2080 | -
Murein polymerizing transglycosylase 2 (three linked units) | Undecaprenyl-diphospho-N-acetylmuramoyl-(N-acetylglucosamine)-L-ala-D-glu-meso-2,6-diaminopimeloyl-D-ala-D-ala [cytosol] + two linked disacharide pentapeptide murein units (uncrosslinked, middle of chain) [periplasm] => three linked disacharide pentapeptide murein units (uncrosslinked, middle of chain) [periplasm] + Undecaprenyl diphosphate [cytosol] + H+ [cytosol] | several | - | (ECIAI1_3535 and ECIAI1_1104) or (ECIAI1_0147 and ECIAI1_1104) or (ECIAI1_1104 and ECIAI1_2571) | -
Murein crosslinking transpeptidase 1A:(A2pm->D-ala) (periplasm) | three linked disacharide pentapeptide murein units (uncrosslinked, middle of chain) => 2 D-Alanine + three disacharide linked murein units (pentapeptide crosslinked tetrapeptide (A2pm->D-ala) tetrapeptide corsslinked tetrapeptide (A2pm->D-ala)) (middle of chain) | periplasm | - | ECIAI1_0083 or ECIAI1_0619 or ECIAI1_3535 or ECIAI1_0147 | -
Murein D,D-carboxypeptidase (murein5px4px4p) (periplasm) | H2O + three disacharide linked murein units (pentapeptide crosslinked tetrapeptide (A2pm->D-ala) tetrapeptide corsslinked tetrapeptide (A2pm->D-ala)) (middle of chain) => three disacharide linked murein units (tetrapeptide crosslinked tetrapeptide (A2pm->D-ala) & tetrapeptide corsslinked tetrapeptide (A2pm->D-ala)) (middle of chain) + D-Alanine | periplasm | 3.4.16.4 | ECIAI1_0615 or ECIAI1_3330 or ECIAI1_0878 or ECIAI1_2080 | -

Genes: ECIAI1_0083, ECIAI1_0619, ECIAI1_0147, ECIAI1_3535, ECIAI1_0615, ECIAI1_3330, ECIAI1_0878, ECIAI1_2080, ECIAI1_1104, ECIAI1_2571